One subsystem of ecModel_batch (SysBioChalmers/EnzymeConstrained_humanModels), a genome-scale metabolic model of Homo sapiens: 1174 reactions (part 2 of 4).

429. HMR_9367
   LTD4 [extracellular] -> LTD4 [boundary]

430. (reversible)
   LTD4 [boundary] -> LTD4 [extracellular]

431. HMR_9368
   leukotriene E4 [extracellular] -> leukotriene E4 [boundary]

432. (reversible)
   leukotriene E4 [boundary] -> leukotriene E4 [extracellular]

433. HMR_9370
   maltose [extracellular] -> maltose [boundary]

434. (reversible)
   maltose [boundary] -> maltose [extracellular]

435. HMR_9371
   maltotriose [extracellular] -> maltotriose [boundary]

436. (reversible)
   maltotriose [boundary] -> maltotriose [extracellular]

437. HMR_9372
   methanol [extracellular] -> methanol [boundary]

438. (reversible)
   methanol [boundary] -> methanol [extracellular]

439. HMR_9378
   nicotinamide [extracellular] -> nicotinamide [boundary]

440. (reversible)
   nicotinamide [boundary] -> nicotinamide [extracellular]

441. HMR_9383
   O2- [extracellular] -> O2- [boundary]

442. (reversible)
   O2- [boundary] -> O2- [extracellular]

443. HMR_9386
   hydroxide [extracellular] -> hydroxide [boundary]

444. (reversible)
   hydroxide [boundary] -> hydroxide [extracellular]

445. HMR_9394
   D-proline [extracellular] -> D-proline [boundary]

446. (reversible)
   D-proline [boundary] -> D-proline [extracellular]

447. HMR_9396
   prostaglandin E1 [extracellular] -> prostaglandin E1 [boundary]

448. (reversible)
   prostaglandin E1 [boundary] -> prostaglandin E1 [extracellular]

449. HMR_9397
   prostaglandin E2 [extracellular] -> prostaglandin E2 [boundary]

450. (reversible)
   prostaglandin E2 [boundary] -> prostaglandin E2 [extracellular]

451. HMR_9398
   prostaglandin F2alpha [extracellular] -> prostaglandin F2alpha [boundary]

452. (reversible)
   prostaglandin F2alpha [boundary] -> prostaglandin F2alpha [extracellular]

453. HMR_9399
   pyridoxamine [extracellular] -> pyridoxamine [boundary]

454. (reversible)
   pyridoxamine [boundary] -> pyridoxamine [extracellular]

455. HMR_9404
   retinoate [extracellular] -> retinoate [boundary]

456. (reversible)
   retinoate [boundary] -> retinoate [extracellular]

457. HMR_9411
   sphingosine-1-phosphate [extracellular] -> sphingosine-1-phosphate [boundary]

458. (reversible)
   sphingosine-1-phosphate [boundary] -> sphingosine-1-phosphate [extracellular]

459. HMR_9412
   serotonin [extracellular] -> serotonin [boundary]

460. (reversible)
   serotonin [boundary] -> serotonin [extracellular]

461. HMR_9416
   sucrose [extracellular] -> sucrose [boundary]

462. (reversible)
   sucrose [boundary] -> sucrose [extracellular]

463. HMR_9417
   D-tagatose [extracellular] -> D-tagatose [boundary]

464. (reversible)
   D-tagatose [boundary] -> D-tagatose [extracellular]

465. HMR_9418
   taurine [extracellular] -> taurine [boundary]

466. (reversible)
   taurine [boundary] -> taurine [extracellular]

467. HMR_9421
   THF [extracellular] -> THF [boundary]

468. (reversible)
   THF [boundary] -> THF [extracellular]

469. HMR_9422
   thymine [extracellular] -> thymine [boundary]

470. (reversible)
   thymine [boundary] -> thymine [extracellular]

471. HMR_9423
   thymidine [extracellular] -> thymidine [boundary]

472. (reversible)
   thymidine [boundary] -> thymidine [extracellular]

473. HMR_9424
   thyroxine [extracellular] -> thyroxine [boundary]

474. (reversible)
   thyroxine [boundary] -> thyroxine [extracellular]

475. HMR_9426
   trehalose [extracellular] -> trehalose [boundary]

476. (reversible)
   trehalose [boundary] -> trehalose [extracellular]

477. HMR_9427
   triiodothyronine [extracellular] -> triiodothyronine [boundary]

478. (reversible)
   triiodothyronine [boundary] -> triiodothyronine [extracellular]

479. HMR_9430
   testosterone glucuronide [extracellular] -> testosterone glucuronide [boundary]

480. (reversible)
   testosterone glucuronide [boundary] -> testosterone glucuronide [extracellular]

481. HMR_9436
   UMP [extracellular] -> UMP [boundary]

482. (reversible)
   UMP [boundary] -> UMP [extracellular]

483. HMR_9437
   uracil [extracellular] -> uracil [boundary]

484. (reversible)
   uracil [boundary] -> uracil [extracellular]

485. HMR_9438
   urea [extracellular] -> urea [boundary]

486. (reversible)
   urea [boundary] -> urea [extracellular]

487. HMR_9439
   uridine [extracellular] -> uridine [boundary]

488. (reversible)
   uridine [boundary] -> uridine [extracellular]

489. HMR_9440
   UTP [extracellular] -> UTP [boundary]

490. (reversible)
   UTP [boundary] -> UTP [extracellular]

491. HMR_9445
   16-hydroxyhexadecanoic acid [extracellular] -> 16-hydroxyhexadecanoic acid [boundary]

492. (reversible)
   16-hydroxyhexadecanoic acid [boundary] -> 16-hydroxyhexadecanoic acid [extracellular]

493. HMR_9447
   galactosylglycerol [extracellular] -> galactosylglycerol [boundary]

494. (reversible)
   galactosylglycerol [boundary] -> galactosylglycerol [extracellular]

495. HMR_9448
   maltodecaose [extracellular] -> maltodecaose [boundary]

496. (reversible)
   maltodecaose [boundary] -> maltodecaose [extracellular]

497. HMR_9450
   XTP [extracellular] -> XTP [boundary]

498. (reversible)
   XTP [boundary] -> XTP [extracellular]

499. HMR_9453
   etiocholanolone [extracellular] -> etiocholanolone [boundary]

500. (reversible)
   etiocholanolone [boundary] -> etiocholanolone [extracellular]

501. HMR_9456
   ADP-glucose [extracellular] -> ADP-glucose [boundary]

502. (reversible)
   ADP-glucose [boundary] -> ADP-glucose [extracellular]

503. HMR_9457
   ADP-mannose [extracellular] -> ADP-mannose [boundary]

504. (reversible)
   ADP-mannose [boundary] -> ADP-mannose [extracellular]

505. HMR_9462
   hyodeoxycholate [extracellular] -> hyodeoxycholate [boundary]

506. (reversible)
   hyodeoxycholate [boundary] -> hyodeoxycholate [extracellular]

507. HMR_9682
   4-nitrophenyl-phosphate [extracellular] -> 4-nitrophenyl-phosphate [boundary]

508. (reversible)
   4-nitrophenyl-phosphate [boundary] -> 4-nitrophenyl-phosphate [extracellular]

509. HMR_9683
   5-L-gamma-glutamyl [extracellular] -> 5-L-gamma-glutamyl [boundary]

510. (reversible)
   5-L-gamma-glutamyl [boundary] -> 5-L-gamma-glutamyl [extracellular]

511. HMR_9685
   D-glucitol [extracellular] -> D-glucitol [boundary]

512. (reversible)
   D-glucitol [boundary] -> D-glucitol [extracellular]

513. HMR_9692
   spermine dialdehyde [extracellular] -> spermine dialdehyde [boundary]

514. (reversible)
   spermine dialdehyde [boundary] -> spermine dialdehyde [extracellular]

515. HMR_9701
   coproporphyrin I [extracellular] -> coproporphyrin I [boundary]

516. (reversible)
   coproporphyrin I [boundary] -> coproporphyrin I [extracellular]

517. HMR_9702
   coproporphyrin III [extracellular] -> coproporphyrin III [boundary]

518. (reversible)
   coproporphyrin III [boundary] -> coproporphyrin III [extracellular]

519. HMR_9715
   spermine [extracellular] -> spermine [boundary]

520. (reversible)
   spermine [boundary] -> spermine [extracellular]

521. Exchange of Adrenic Acid
   adrenic acid [extracellular] -> adrenic acid [boundary]

522. Exchange of Adrenic Acid  (reversible)
   adrenic acid [boundary] -> adrenic acid [extracellular]

523. Exchange of Arachidate
   eicosanoate [extracellular] -> eicosanoate [boundary]

524. Exchange of Arachidate (reversible)
   eicosanoate [boundary] -> eicosanoate [extracellular]

525. Exchange of Nc20:4
   arachidonate [extracellular] -> arachidonate [boundary]

526. Exchange of Nc20:4  (reversible)
   arachidonate [boundary] -> arachidonate [extracellular]

527. Exchange of Clupanodonic Acid (Docosapentaenoic (N-3))
   DPA [extracellular] -> DPA [boundary]

528. Exchange of Clupanodonic Acid (Docosapentaenoic (N-3))  (reversible)
   DPA [boundary] -> DPA [extracellular]

529. Exchange of Nc22:6
   DHA [extracellular] -> DHA [boundary]

530. Exchange of Nc22:6  (reversible)
   DHA [boundary] -> DHA [extracellular]

531. Exchange of Docosa-4, 7, 10, 13, 16-Pentaenoic Acid (N-6)
   (4Z,7Z,10Z,13Z,16Z)-DPA [extracellular] -> (4Z,7Z,10Z,13Z,16Z)-DPA [boundary]

532. Exchange of Docosa-4, 7, 10, 13, 16-Pentaenoic Acid (N-6)  (reversible)
   (4Z,7Z,10Z,13Z,16Z)-DPA [boundary] -> (4Z,7Z,10Z,13Z,16Z)-DPA [extracellular]

533. Exchange of Dihomo-Gamma-Linolenic Acid (N-6)
   dihomo-gamma-linolenate [extracellular] -> dihomo-gamma-linolenate [boundary]

534. Exchange of Dihomo-Gamma-Linolenic Acid (N-6)  (reversible)
   dihomo-gamma-linolenate [boundary] -> dihomo-gamma-linolenate [extracellular]

535. Exchange of Eicosatetranoic Acid
   omega-3-arachidonic acid [extracellular] -> omega-3-arachidonic acid [boundary]

536. Exchange of Eicosatetranoic Acid  (reversible)
   omega-3-arachidonic acid [boundary] -> omega-3-arachidonic acid [extracellular]

537. Exchange of Elaidic Acid
   elaidate [extracellular] -> elaidate [boundary]

538. Exchange of Elaidic Acid  (reversible)
   elaidate [boundary] -> elaidate [extracellular]

539. Exchange of Glycogen, Structure 2 (Glycogenin-1, 6-{7[1, 4-Glc], 4[1, 4-Glc]})
   glycogenin G4G7 [extracellular] -> glycogenin G4G7 [boundary]

540. Exchange of Glycogen, Structure 2 (Glycogenin-1, 6-{7[1, 4-Glc], 4[1, 4-Glc]})  (reversible)
   glycogenin G4G7 [boundary] -> glycogenin G4G7 [extracellular]

541. Exchange of Glycogen, Structure 4 (Glycogenin-1, 6-{2[1, 4-Glc], [1, 4-Glc]})
   Glycogen, Structure 4 (Glycogenin-1,6-{2[1,4-Glc], [1,4-Glc]}) [extracellular] -> Glycogen, Structure 4 (Glycogenin-1,6-{2[1,4-Glc], [1,4-Glc]}) [boundary]

542. Exchange of Glycogen, Structure 4 (Glycogenin-1, 6-{2[1, 4-Glc], [1, 4-Glc]}) (reversible)
   Glycogen, Structure 4 (Glycogenin-1,6-{2[1,4-Glc], [1,4-Glc]}) [boundary] -> Glycogen, Structure 4 (Glycogenin-1,6-{2[1,4-Glc], [1,4-Glc]}) [extracellular]

543. Exchange of Hexadecanoate (N-C16:0)
   palmitate [extracellular] -> palmitate [boundary]

544. Exchange of Hexadecanoate (N-C16:0)  (reversible)
   palmitate [boundary] -> palmitate [extracellular]

545. Exchange of Hexadecenoate (N-C16:1)
   palmitolate [extracellular] -> palmitolate [boundary]

546. Exchange of Hexadecenoate (N-C16:1) (reversible)
   palmitolate [boundary] -> palmitolate [extracellular]

547. Exchange of Hexacosanoate (N-C26:0)
   cerotic acid [extracellular] -> cerotic acid [boundary]

548. Exchange of Hexacosanoate (N-C26:0)  (reversible)
   cerotic acid [boundary] -> cerotic acid [extracellular]

549. Exchange of Histamine
   histamine [extracellular] -> histamine [boundary]

550. Exchange of Histamine  (reversible)
   histamine [boundary] -> histamine [extracellular]

551. Exchange of Heptadecanoate
   margaric acid [extracellular] -> margaric acid [boundary]

552. Exchange of Heptadecanoate  (reversible)
   margaric acid [boundary] -> margaric acid [extracellular]

553. Exchange of Lignoceric Acid
   lignocerate [extracellular] -> lignocerate [boundary]

554. Exchange of Lignoceric Acid  (reversible)
   lignocerate [boundary] -> lignocerate [extracellular]

555. Exchange of Linoelaidic Acid
   (6Z,9Z)-octadecadienoic acid [extracellular] -> (6Z,9Z)-octadecadienoic acid [boundary]

556. Exchange of Linoelaidic Acid  (reversible)
   (6Z,9Z)-octadecadienoic acid [boundary] -> (6Z,9Z)-octadecadienoic acid [extracellular]

557. Exchange of Gamma-Linolenic Acid
   gamma-linolenate [extracellular] -> gamma-linolenate [boundary]

558. Exchange of Gamma-Linolenic Acid  (reversible)
   gamma-linolenate [boundary] -> gamma-linolenate [extracellular]

559. Exchange of Lysophosphatidylcholine
   2-lysolecithin pool [extracellular] -> 2-lysolecithin pool [boundary]

560. Exchange of Lysophosphatidylcholine (reversible)
   2-lysolecithin pool [boundary] -> 2-lysolecithin pool [extracellular]

561. Exchange of Nervonic Acid
   nervonic acid [extracellular] -> nervonic acid [boundary]

562. Exchange of Nervonic Acid  (reversible)
   nervonic acid [boundary] -> nervonic acid [extracellular]

563. Exchange of Octadecanoate (N-C18:0)
   stearate [extracellular] -> stearate [boundary]

564. Exchange of Octadecanoate (N-C18:0) (reversible)
   stearate [boundary] -> stearate [extracellular]

565. Exchange of Octadecenoate (N-C18:1)
   oleate [extracellular] -> oleate [boundary]

566. Exchange of Octadecenoate (N-C18:1)  (reversible)
   oleate [boundary] -> oleate [extracellular]

567. Exchange of Phosphatidylcholine (Homo Sapiens)
   PC-LD pool [extracellular] -> PC-LD pool [boundary]

568. Exchange of Phosphatidylcholine (Homo Sapiens)  (reversible)
   PC-LD pool [boundary] -> PC-LD pool [extracellular]

569. Exchange of Pentadecanoate
   pentadecylic acid [extracellular] -> pentadecylic acid [boundary]

570. Exchange of Pentadecanoate  (reversible)
   pentadecylic acid [boundary] -> pentadecylic acid [extracellular]

571. Exchange of Stearidonic Acid
   stearidonic acid [extracellular] -> stearidonic acid [boundary]

572. Exchange of Stearidonic Acid  (reversible)
   stearidonic acid [boundary] -> stearidonic acid [extracellular]

573. Exchange of Triacylglycerol (Homo Sapiens)
   TAG-VLDL pool [extracellular] -> TAG-VLDL pool [boundary]

574. Exchange of Triacylglycerol (Homo Sapiens)  (reversible)
   TAG-VLDL pool [boundary] -> TAG-VLDL pool [extracellular]

575. Exchange of Tetracosahexaenoic Acid, N-3
   (6Z,9Z,12Z,15Z,18Z,21Z)-THA [extracellular] -> (6Z,9Z,12Z,15Z,18Z,21Z)-THA [boundary]

576. Exchange of Tetracosahexaenoic Acid, N-3  (reversible)
   (6Z,9Z,12Z,15Z,18Z,21Z)-THA [boundary] -> (6Z,9Z,12Z,15Z,18Z,21Z)-THA [extracellular]

577. Exchange of Tetracosapentaenoic Acid, N-3
   (9Z,12Z,15Z,18Z,21Z)-TPA [extracellular] -> (9Z,12Z,15Z,18Z,21Z)-TPA [boundary]

578. Exchange of Tetracosapentaenoic Acid, N-3  (reversible)
   (9Z,12Z,15Z,18Z,21Z)-TPA [boundary] -> (9Z,12Z,15Z,18Z,21Z)-TPA [extracellular]

579. Exchange of Tetracosapentaenoic Acid, N-6
   (6Z,9Z,12Z,15Z,18Z)-TPA [extracellular] -> (6Z,9Z,12Z,15Z,18Z)-TPA [boundary]

580. Exchange of Tetracosapentaenoic Acid, N-6  (reversible)
   (6Z,9Z,12Z,15Z,18Z)-TPA [boundary] -> (6Z,9Z,12Z,15Z,18Z)-TPA [extracellular]

581. Exchange of Tetracosatetraenoic Acid N-6
   (9Z,12Z,15Z,18Z)-TTA [extracellular] -> (9Z,12Z,15Z,18Z)-TTA [boundary]

582. Exchange of Tetracosatetraenoic Acid N-6  (reversible)
   (9Z,12Z,15Z,18Z)-TTA [boundary] -> (9Z,12Z,15Z,18Z)-TTA [extracellular]

583. Exchange of Timnodonic Acid
   EPA [extracellular] -> EPA [boundary]

584. Exchange of Timnodonic Acid  (reversible)
   EPA [boundary] -> EPA [extracellular]

585. Exchange of Tetradecanoate (N-C14:0)
   myristic acid [extracellular] -> myristic acid [boundary]

586. Exchange of Tetradecanoate (N-C14:0) (reversible)
   myristic acid [boundary] -> myristic acid [extracellular]

587. Exchange of Vaccenic Acid
   cis-vaccenic acid [extracellular] -> cis-vaccenic acid [boundary]

588. Exchange of Vaccenic Acid  (reversible)
   cis-vaccenic acid [boundary] -> cis-vaccenic acid [extracellular]

589. Exchange of Cholesterol Ester (from FullR2)
   cholesterol-ester pool [extracellular] -> cholesterol-ester pool [boundary]

590. Exchange of Cholesterol Ester (from FullR2)  (reversible)
   cholesterol-ester pool [boundary] -> cholesterol-ester pool [extracellular]

591. Exchange of 7-Alpha, 27-Dihydroxycholesterol
   cholest-5-ene-3beta,7alpha,27-triol [extracellular] -> cholest-5-ene-3beta,7alpha,27-triol [boundary]

592. Exchange of 7-Alpha, 27-Dihydroxycholesterol  (reversible)
   cholest-5-ene-3beta,7alpha,27-triol [boundary] -> cholest-5-ene-3beta,7alpha,27-triol [extracellular]

593. Exchange of 4-Ammoniobutanal
   4-aminobutanal [extracellular] -> 4-aminobutanal [boundary]

594. Exchange of 4-Ammoniobutanal (reversible)
   4-aminobutanal [boundary] -> 4-aminobutanal [extracellular]

595. Exchange of dGMP
   dGMP [extracellular] -> dGMP [boundary]

596. Exchange of dGMP (reversible)
   dGMP [boundary] -> dGMP [extracellular]

597. Exchange of dGTP
   dGTP [extracellular] -> dGTP [boundary]

598. Exchange of dGTP (reversible)
   dGTP [boundary] -> dGTP [extracellular]

599. Exchange of Glycerone
   glycerone [extracellular] -> glycerone [boundary]

600. Exchange of Glycerone (reversible)
   glycerone [boundary] -> glycerone [extracellular]

601. Exchange of Glycerone Phosphate
   DHAP [extracellular] -> DHAP [boundary]

602. Exchange of Glycerone Phosphate (reversible)
   DHAP [boundary] -> DHAP [extracellular]

603. Exchange of Gamma-Glutamyl-Beta-Cyanoalanine
   gamma-glutamyl-beta-cyanoalanine [extracellular] -> gamma-glutamyl-beta-cyanoalanine [boundary]

604. Exchange of Gamma-Glutamyl-Beta-Cyanoalanine (reversible)
   gamma-glutamyl-beta-cyanoalanine [boundary] -> gamma-glutamyl-beta-cyanoalanine [extracellular]

605. Exchange of Uroporphyrinogeni
   uroporphyrinogen I [extracellular] -> uroporphyrinogen I [boundary]

606. Exchange of Uroporphyrinogeni (reversible)
   uroporphyrinogen I [boundary] -> uroporphyrinogen I [extracellular]

607. Exchange of Coproporphyrinogeni
   coproporphyrinogen I [extracellular] -> coproporphyrinogen I [boundary]

608. Exchange of Coproporphyrinogeni (reversible)
   coproporphyrinogen I [boundary] -> coproporphyrinogen I [extracellular]

609. Exchange of Gamma-Glutamyl-3-Aminopropiononitrile
   gamma-glutamyl-3-aminopropiononitrile [extracellular] -> gamma-glutamyl-3-aminopropiononitrile [boundary]

610. Exchange of Gamma-Glutamyl-3-Aminopropiononitrile (reversible)
   gamma-glutamyl-3-aminopropiononitrile [boundary] -> gamma-glutamyl-3-aminopropiononitrile [extracellular]

611. Exchange of Gm2-Pool
   GM2 [extracellular] -> GM2 [boundary]

612. Exchange of Gm2-Pool (reversible)
   GM2 [boundary] -> GM2 [extracellular]

613. Exchange of Gm1-Pool
   GM1 [extracellular] -> GM1 [boundary]

614. Exchange of Gm1-Pool (reversible)
   GM1 [boundary] -> GM1 [extracellular]

615. Exchange of 5-O-Phosphonato-Alpha-D-Ribofuranosyl Diphosphate
   PRPP [extracellular] -> PRPP [boundary]

616. Exchange of 5-O-Phosphonato-Alpha-D-Ribofuranosyl Diphosphate (reversible)
   PRPP [boundary] -> PRPP [extracellular]

617. Exchange of L-3-Cyanoalanine
   L-3-cyanoalanine [extracellular] -> L-3-cyanoalanine [boundary]

618. Exchange of L-3-Cyanoalanine  (reversible)
   L-3-cyanoalanine [boundary] -> L-3-cyanoalanine [extracellular]

619. Exchange of Apoa1
   apoA1 [extracellular] -> apoA1 [boundary]

620. Exchange of Apoa1  (reversible)
   apoA1 [boundary] -> apoA1 [extracellular]

621. Exchange of Haptoglobin
   haptoglobin [extracellular] -> haptoglobin [boundary]

622. Exchange of Haptoglobin  (reversible)
   haptoglobin [boundary] -> haptoglobin [extracellular]

623. Exchange of Chitobiose
   chitobiose [extracellular] -> chitobiose [boundary]

624. Exchange of Chitobiose  (reversible)
   chitobiose [boundary] -> chitobiose [extracellular]

625. Exchange of Chenodeoxycholate
   Chenodeoxycholate [extracellular] -> Chenodeoxycholate [boundary]

626. Exchange of Chenodeoxycholate  (reversible)
   Chenodeoxycholate [boundary] -> Chenodeoxycholate [extracellular]

627. Exchange of Tauroursodeoxycholate
   tauroursodeoxycholate [extracellular] -> tauroursodeoxycholate [boundary]

628. Exchange of Tauroursodeoxycholate  (reversible)
   tauroursodeoxycholate [boundary] -> tauroursodeoxycholate [extracellular]

629. Exchange of Glycoursodeoxycholate
   glycoursodeoxycholate [extracellular] -> glycoursodeoxycholate [boundary]

630. Exchange of Glycoursodeoxycholate  (reversible)
   glycoursodeoxycholate [boundary] -> glycoursodeoxycholate [extracellular]

631. Chenodeoxycholic acid 3-sulfate exchange
   sulfochenodeoxycholate [extracellular] -> sulfochenodeoxycholate [boundary]

632. Chenodeoxycholic acid 3-sulfate exchange (reversible)
   sulfochenodeoxycholate [boundary] -> sulfochenodeoxycholate [extracellular]

633. Exchange of Glutathionyl-Leuc4
   glutathionyl-leukotriene C4 [extracellular] -> glutathionyl-leukotriene C4 [boundary]

634. Exchange of Glutathionyl-Leuc4  (reversible)
   glutathionyl-leukotriene C4 [boundary] -> glutathionyl-leukotriene C4 [extracellular]

635. Exchange of S-Glutathionyl-2-4-Dinitrobenzene
   S-glutathionyl-2-4-dinitrobenzene [extracellular] -> S-glutathionyl-2-4-dinitrobenzene [boundary]

636. Exchange of S-Glutathionyl-2-4-Dinitrobenzene  (reversible)
   S-glutathionyl-2-4-dinitrobenzene [boundary] -> S-glutathionyl-2-4-dinitrobenzene [extracellular]

637. Exchange of S-Glutathionyl-Ethacrynic-Acid
   S-glutathionyl-ethacrynic acid [extracellular] -> S-glutathionyl-ethacrynic acid [boundary]

638. Exchange of S-Glutathionyl-Ethacrynic-Acid  (reversible)
   S-glutathionyl-ethacrynic acid [boundary] -> S-glutathionyl-ethacrynic acid [extracellular]

639. Exchange of Lithocholate
   lithocholate [extracellular] -> lithocholate [boundary]

640. Exchange of Lithocholate  (reversible)
   lithocholate [boundary] -> lithocholate [extracellular]

641. Ursodeoxycholic acid exchange
   ursodeoxycholate [extracellular] -> ursodeoxycholate [boundary]

642. Ursodeoxycholic acid exchange (reversible)
   ursodeoxycholate [boundary] -> ursodeoxycholate [extracellular]

643. Exchange of 2-[ (4R)-4-[ (1S, 2S, 5R, 7R, 10R, 11S, 14R, 15R)-2, 15-Dimethyl-5- (Sulfonatooxy)Tetracyclo[8.7.0.0^{2, 7}.0^{11, 15}]Heptadecan-14-Yl]Pentanamido]Ethane-1-Sulfonate
   sulfotaurolithocholate [extracellular] -> sulfotaurolithocholate [boundary]

644. Exchange of 2-[ (4R)-4-[ (1S, 2S, 5R, 7R, 10R, 11S, 14R, 15R)-2, 15-Dimethyl-5- (Sulfonatooxy)Tetracyclo[8.7.0.0^{2, 7}.0^{11, 15}]Heptadecan-14-Yl]Pentanamido]Ethane-1-Sulfonate  (reversible)
   sulfotaurolithocholate [boundary] -> sulfotaurolithocholate [extracellular]

645. Exchange of Reverse-Triiodthyronine
   reverse triiodthyronine [extracellular] -> reverse triiodthyronine [boundary]

646. Exchange of Reverse-Triiodthyronine  (reversible)
   reverse triiodthyronine [boundary] -> reverse triiodthyronine [extracellular]

647. Exchange of Spermine Monoaldehyde
   spermine monoaldehyde [extracellular] -> spermine monoaldehyde [boundary]

648. Exchange of Spermine Monoaldehyde  (reversible)
   spermine monoaldehyde [boundary] -> spermine monoaldehyde [extracellular]

649. Exchange of Spermidine Monoaldehyde 2
   spermidine monoaldehyde 2 [extracellular] -> spermidine monoaldehyde 2 [boundary]

650. Exchange of Spermidine Monoaldehyde 2  (reversible)
   spermidine monoaldehyde 2 [boundary] -> spermidine monoaldehyde 2 [extracellular]

651. Exchange of Spermidine Dialdehyde
   spermidine dialdehyde [extracellular] -> spermidine dialdehyde [boundary]

652. Exchange of Spermidine Dialdehyde  (reversible)
   spermidine dialdehyde [boundary] -> spermidine dialdehyde [extracellular]

653. Exchange of Spermidine Monoaldehyde 1
   spermidine monoaldehyde 1 [extracellular] -> spermidine monoaldehyde 1 [boundary]

654. Exchange of Spermidine Monoaldehyde 1  (reversible)
   spermidine monoaldehyde 1 [boundary] -> spermidine monoaldehyde 1 [extracellular]

655. Exchange of Maltononaose
   maltononaose [extracellular] -> maltononaose [boundary]

656. Exchange of Maltononaose  (reversible)
   maltononaose [boundary] -> maltononaose [extracellular]

657. Exchange of 2',3'-Cyclic UMP
   2,3-cyclic-UMP [extracellular] -> 2,3-cyclic-UMP [boundary]

658. Exchange of 2',3'-Cyclic UMP  (reversible)
   2,3-cyclic-UMP [boundary] -> 2,3-cyclic-UMP [extracellular]

659. Exchange of 3'-UMP
   3-UMP [extracellular] -> 3-UMP [boundary]

660. Exchange of 3'-UMP  (reversible)
   3-UMP [boundary] -> 3-UMP [extracellular]

661. Exchange of N-Acylsphingosine
   ceramide pool [extracellular] -> ceramide pool [boundary]

662. Exchange of N-Acylsphingosine  (reversible)
   ceramide pool [boundary] -> ceramide pool [extracellular]

663. Exchange of Alloxan
   alloxan [extracellular] -> alloxan [boundary]

664. Exchange of Alloxan  (reversible)
   alloxan [boundary] -> alloxan [extracellular]

665. Exchange of (5Z, 9E, 14Z)- (8Xi, 11R, 12S)-11, 12-Epoxy-8-Hydroxyicosa-5, 9, 14-Trienoate
   hepoxilin A3 [extracellular] -> hepoxilin A3 [boundary]

666. Exchange of (5Z, 9E, 14Z)- (8Xi, 11R, 12S)-11, 12-Epoxy-8-Hydroxyicosa-5, 9, 14-Trienoate  (reversible)
   hepoxilin A3 [boundary] -> hepoxilin A3 [extracellular]

667. Exchange of Docosenoic Acid (C22:1)
   cis-erucic acid [extracellular] -> cis-erucic acid [boundary]

668. Exchange of Docosenoic Acid (C22:1) (reversible)
   cis-erucic acid [boundary] -> cis-erucic acid [extracellular]

669. Exchange of Behenic Acid
   behenic acid [extracellular] -> behenic acid [boundary]

670. Exchange of Behenic Acid (reversible)
   behenic acid [boundary] -> behenic acid [extracellular]

671. Exchange of Hydroxy Proline
   trans-4-hydroxy-L-proline [extracellular] -> trans-4-hydroxy-L-proline [boundary]

672. Exchange of Hydroxy Proline (reversible)
   trans-4-hydroxy-L-proline [boundary] -> trans-4-hydroxy-L-proline [extracellular]

673. Exchange of Deoxycholic Acid
   3alpha,12alpha-dihydroxy-5beta-cholanate [extracellular] -> 3alpha,12alpha-dihydroxy-5beta-cholanate [boundary]

674. Exchange of Deoxycholic Acid (reversible)
   3alpha,12alpha-dihydroxy-5beta-cholanate [boundary] -> 3alpha,12alpha-dihydroxy-5beta-cholanate [extracellular]

675. Exchange of Taurodeoxycholic Acid
   taurodeoxycholate [extracellular] -> taurodeoxycholate [boundary]

676. Exchange of Taurodeoxycholic Acid (reversible)
   taurodeoxycholate [boundary] -> taurodeoxycholate [extracellular]

677. Exchange of FMN
   FMN [extracellular] -> FMN [boundary]

678. Exchange of FMN (reversible)
   FMN [boundary] -> FMN [extracellular]

679. Exchange of L-Cystathionine
   L-cystathionine [extracellular] -> L-cystathionine [boundary]

680. Exchange of L-Cystathionine (reversible)
   L-cystathionine [boundary] -> L-cystathionine [extracellular]

681. Exchange of L-Kynurenine
   kynurenine [extracellular] -> kynurenine [boundary]

682. Exchange of L-Kynurenine (reversible)
   kynurenine [boundary] -> kynurenine [extracellular]

683. Exchange of Quinolinic Acid
   quinolinate [extracellular] -> quinolinate [boundary]

684. Exchange of Quinolinic Acid (reversible)
   quinolinate [boundary] -> quinolinate [extracellular]

685. Exchange
   3-hydroxy-L-kynurenine [extracellular] -> 3-hydroxy-L-kynurenine [boundary]

686. Exchange  (reversible)
   3-hydroxy-L-kynurenine [boundary] -> 3-hydroxy-L-kynurenine [extracellular]

687. Exchange of O-Acetylcarnitine
   O-acetylcarnitine [extracellular] -> O-acetylcarnitine [boundary]

688. Exchange of O-Acetylcarnitine (reversible)
   O-acetylcarnitine [boundary] -> O-acetylcarnitine [extracellular]

689. Exchange of O-Propanoylcarnitine
   O-propanoylcarnitine [extracellular] -> O-propanoylcarnitine [boundary]

690. Exchange of O-Propanoylcarnitine (reversible)
   O-propanoylcarnitine [boundary] -> O-propanoylcarnitine [extracellular]

691. Exchange of 6Z,9Z-Octadecadienoylcarnitine
   (6Z,9Z)-octadecadienoylcarnitine [extracellular] -> (6Z,9Z)-octadecadienoylcarnitine [boundary]

692. Exchange of 6Z,9Z-Octadecadienoylcarnitine (reversible)
   (6Z,9Z)-octadecadienoylcarnitine [boundary] -> (6Z,9Z)-octadecadienoylcarnitine [extracellular]

693. Exchange of L-Oleoylcarnitine
   octadecenoylcarnitine(5) [extracellular] -> octadecenoylcarnitine(5) [boundary]

694. Exchange of L-Oleoylcarnitine (reversible)
   octadecenoylcarnitine(5) [boundary] -> octadecenoylcarnitine(5) [extracellular]

695. Exchange of O-Octadecanoyl-R-Carnitine
   stearoylcarnitine [extracellular] -> stearoylcarnitine [boundary]

696. Exchange of O-Octadecanoyl-R-Carnitine (reversible)
   stearoylcarnitine [boundary] -> stearoylcarnitine [extracellular]

697. Exchange of L-Palmitoylcarnitine
   L-palmitoylcarnitine [extracellular] -> L-palmitoylcarnitine [boundary]

698. Exchange of L-Palmitoylcarnitine (reversible)
   L-palmitoylcarnitine [boundary] -> L-palmitoylcarnitine [extracellular]

699. Exchange of Palmitoleoyl-Carnitine
   palmitoleoyl-carnitine [extracellular] -> palmitoleoyl-carnitine [boundary]

700. Exchange of Palmitoleoyl-Carnitine (reversible)
   palmitoleoyl-carnitine [boundary] -> palmitoleoyl-carnitine [extracellular]

701. Exchange of 12-Hydroperoxyeicosa-5, 8, 10, 14-Tetraenoate
   12(S)-HPETE [extracellular] -> 12(S)-HPETE [boundary]

702. Exchange of 12-Hydroperoxyeicosa-5, 8, 10, 14-Tetraenoate (reversible)
   12(S)-HPETE [boundary] -> 12(S)-HPETE [extracellular]

703. Exchange of 15(S)-HPETE
   15(S)-HPETE [extracellular] -> 15(S)-HPETE [boundary]

704. Exchange of 15(S)-HPETE (reversible)
   15(S)-HPETE [boundary] -> 15(S)-HPETE [extracellular]

705. Exchange of 13(S)-HPODE
   13(S)-HPODE [extracellular] -> 13(S)-HPODE [boundary]

706. Exchange of 13(S)-HPODE (reversible)
   13(S)-HPODE [boundary] -> 13(S)-HPODE [extracellular]

707. Transport of 5Beta-Cholestane-3Alpha, 7Alpha, 12Alpha, 24S, 25-Pentol, ABC Transport
   5beta-cholestane-3alpha,7alpha,12alpha,24s,25-pentol [extracellular] -> 5beta-cholestane-3alpha,7alpha,12alpha,24s,25-pentol [boundary]

708. Transport of 5Beta-Cholestane-3Alpha, 7Alpha, 12Alpha, 24S, 25-Pentol, ABC Transport (reversible)
   5beta-cholestane-3alpha,7alpha,12alpha,24s,25-pentol [boundary] -> 5beta-cholestane-3alpha,7alpha,12alpha,24s,25-pentol [extracellular]

709. Exchange of 15-Hydroxy- (8Z, 11Z, 13E)-Eicosatrienoate
   15(S)-HETrE [extracellular] -> 15(S)-HETrE [boundary]

710. Exchange of 15-Hydroxy- (8Z, 11Z, 13E)-Eicosatrienoate (reversible)
   15(S)-HETrE [boundary] -> 15(S)-HETrE [extracellular]

711. Exchange of 14, 15-DIHETE
   14,15-DiHETE [extracellular] -> 14,15-DiHETE [boundary]

712. Exchange of 14, 15-DIHETE (reversible)
   14,15-DiHETE [boundary] -> 14,15-DiHETE [extracellular]

713. Exchange of Homogentisate
   homogentisate [extracellular] -> homogentisate [boundary]

714. Exchange of Homogentisate (reversible)
   homogentisate [boundary] -> homogentisate [extracellular]

715. Exchange of 2-Linoleoylglycerophosphocholine
   2-Linoleoylglycerophosphocholine [extracellular] -> 2-Linoleoylglycerophosphocholine [boundary]

716. Exchange of 2-Linoleoylglycerophosphocholine (reversible)
   2-Linoleoylglycerophosphocholine [boundary] -> 2-Linoleoylglycerophosphocholine [extracellular]

717. Exchange of 2-Oleoylglycerophosphocholine
   2-Oleoylglycerophosphocholine [extracellular] -> 2-Oleoylglycerophosphocholine [boundary]

718. Exchange of 2-Oleoylglycerophosphocholine (reversible)
   2-Oleoylglycerophosphocholine [boundary] -> 2-Oleoylglycerophosphocholine [extracellular]

719. Exchange of 2-Stearoylglycerophosphocholine
   2-Stearoylglycerophosphocholine [extracellular] -> 2-Stearoylglycerophosphocholine [boundary]

720. Exchange of 2-Stearoylglycerophosphocholine (reversible)
   2-Stearoylglycerophosphocholine [boundary] -> 2-Stearoylglycerophosphocholine [extracellular]

721. Exchange of 1-Arachidonoyl-Glycero-3-Phosphocholine
   1-Arachidonoyl-Glycero-3-Phosphocholine [extracellular] -> 1-Arachidonoyl-Glycero-3-Phosphocholine [boundary]

722. Exchange of 1-Arachidonoyl-Glycero-3-Phosphocholine (reversible)
   1-Arachidonoyl-Glycero-3-Phosphocholine [boundary] -> 1-Arachidonoyl-Glycero-3-Phosphocholine [extracellular]

723. Exchange of 1-Docosahexaenoylglycerophosphocholine
   1-Docosahexaenoylglycerophosphocholine [extracellular] -> 1-Docosahexaenoylglycerophosphocholine [boundary]

724. Exchange of 1-Docosahexaenoylglycerophosphocholine (reversible)
   1-Docosahexaenoylglycerophosphocholine [boundary] -> 1-Docosahexaenoylglycerophosphocholine [extracellular]

725. Exchange of 1-Eicosadienoylglycerophosphocholine (Delta 11, 14)
   1-Eicosadienoylglycerophosphocholine (Delta 11,14) [extracellular] -> 1-Eicosadienoylglycerophosphocholine (Delta 11,14) [boundary]

726. Exchange of 1-Eicosadienoylglycerophosphocholine (Delta 11, 14) (reversible)
   1-Eicosadienoylglycerophosphocholine (Delta 11,14) [boundary] -> 1-Eicosadienoylglycerophosphocholine (Delta 11,14) [extracellular]

727. Exchange of 1-Eicosatrienoylglycerophosphocholine (Delta 11, 14, 17)
   1-Eicosatrienoylglycerophosphocholine (Delta 11, 14, 17) [extracellular] -> 1-Eicosatrienoylglycerophosphocholine (Delta 11, 14, 17) [boundary]

728. Exchange of 1-Eicosatrienoylglycerophosphocholine (Delta 11, 14, 17) (reversible)
   1-Eicosatrienoylglycerophosphocholine (Delta 11, 14, 17) [boundary] -> 1-Eicosatrienoylglycerophosphocholine (Delta 11, 14, 17) [extracellular]

729. Exchange of 1-Heptadecanoylglycerophosphocholine
   1-Heptadecanoylglycerophosphocholine [extracellular] -> 1-Heptadecanoylglycerophosphocholine [boundary]

730. Exchange of 1-Heptadecanoylglycerophosphocholine (reversible)
   1-Heptadecanoylglycerophosphocholine [boundary] -> 1-Heptadecanoylglycerophosphocholine [extracellular]

731. Exchange of 1-Linoleoylglycerophosphocholine (Delta 9, 12)
   1-Linoleoylglycerophosphocholine (Delta 9,12) [extracellular] -> 1-Linoleoylglycerophosphocholine (Delta 9,12) [boundary]

732. Exchange of 1-Linoleoylglycerophosphocholine (Delta 9, 12) (reversible)
   1-Linoleoylglycerophosphocholine (Delta 9,12) [boundary] -> 1-Linoleoylglycerophosphocholine (Delta 9,12) [extracellular]

733. Exchange of 1-Myristoylglycerophosphocholine
   1-Myristoylglycerophosphocholine [extracellular] -> 1-Myristoylglycerophosphocholine [boundary]

734. Exchange of 1-Myristoylglycerophosphocholine (reversible)
   1-Myristoylglycerophosphocholine [boundary] -> 1-Myristoylglycerophosphocholine [extracellular]

735. Exchange of 1-Pentadecanoylglycerophosphocholine, Sn1-Lpc (15:0)
   1-Pentadecanoylglycerophosphocholine, Sn1-Lpc (15:0) [extracellular] -> 1-Pentadecanoylglycerophosphocholine, Sn1-Lpc (15:0) [boundary]

736. Exchange of 1-Pentadecanoylglycerophosphocholine, Sn1-Lpc (15:0) (reversible)
   1-Pentadecanoylglycerophosphocholine, Sn1-Lpc (15:0) [boundary] -> 1-Pentadecanoylglycerophosphocholine, Sn1-Lpc (15:0) [extracellular]

Subsystem: Exchange/demand reactions